A KEGG organism pathway
Organism: Streptomyces sp. JH002 (Prokaryotes > Bacteria > Actinomycetota > Streptomyces)
Genes are placed on KEGG's reference pathway by orthology. The organism may not use every step.

[Reaction sequence 1]
1) D-Glyceraldehyde 3-phosphate + Pyruvate <=> 1-Deoxy-D-xylulose 5-phosphate. Pyruvate + D-Glyceraldehyde 3-phosphate <=> 1-Deoxy-D-xylulose 5-phosphate + CO2 (R05636, EC 2.2.1.7). Catalysed by 1-deoxy-D-xylulose-5-phosphate synthase: dxs (H7827_04710), H7827_25585.
2) 1-Deoxy-D-xylulose 5-phosphate => 2-C-Methyl-D-erythritol 4-phosphate. 2-C-Methyl-D-erythritol 4-phosphate + NADP+ <=> 1-Deoxy-D-xylulose 5-phosphate + NADPH + H+ (R05688, EC 1.1.1.267). Catalysed by 1-deoxy-D-xylulose-5-phosphate reductoisomerase: dxr (H7827_05690).
3) 2-C-Methyl-D-erythritol 4-phosphate => 4-(Cytidine 5'-diphospho)-2-C-methyl-D-erythritol. 2-C-Methyl-D-erythritol 4-phosphate + CTP <=> 4-(Cytidine 5'-diphospho)-2-C-methyl-D-erythritol + Diphosphate (R05633, EC 2.7.7.60). Catalysed by 2-C-methyl-D-erythritol 4-phosphate cytidylyltransferase: ispD (H7827_12350).
4) 4-(Cytidine 5'-diphospho)-2-C-methyl-D-erythritol => 2-Phospho-4-(cytidine 5'-diphospho)-2-C-methyl-D-erythritol. 4-(Cytidine 5'-diphospho)-2-C-methyl-D-erythritol + ATP <=> 2-Phospho-4-(cytidine 5'-diphospho)-2-C-methyl-D-erythritol + ADP (R05634, EC 2.7.1.148). Catalysed by 4-diphosphocytidyl-2-C-methyl-D-erythritol kinase: H7827_18720.
5) 2-Phospho-4-(cytidine 5'-diphospho)-2-C-methyl-D-erythritol => 2-C-Methyl-D-erythritol 2,4-cyclodiphosphate. 2-Phospho-4-(cytidine 5'-diphospho)-2-C-methyl-D-erythritol <=> 2-C-Methyl-D-erythritol 2,4-cyclodiphosphate + CMP (R05637, EC 4.6.1.12). Catalysed by 2-C-methyl-D-erythritol 2,4-cyclodiphosphate synthase: ispF (H7827_12345).
6) 2-C-Methyl-D-erythritol 2,4-cyclodiphosphate => 1-Hydroxy-2-methyl-2-butenyl 4-diphosphate. 2-C-Methyl-D-erythritol 2,4-cyclodiphosphate + 2 Reduced ferredoxin <=> 1-Hydroxy-2-methyl-2-butenyl 4-diphosphate + H2O + 2 Oxidized ferredoxin (R08689, EC 1.17.7.1). Catalysed by (E)-4-hydroxy-3-methylbut-2-enyl-diphosphate synthase: ispG (H7827_05680), ispG (H7827_25580). Alternatively: 1-Hydroxy-2-methyl-2-butenyl 4-diphosphate + H2O + Oxidized flavodoxin <=> 2-C-Methyl-D-erythritol 2,4-cyclodiphosphate + Reduced flavodoxin (R10859, EC 1.17.7.3). Catalysed by (E)-4-hydroxy-3-methylbut-2-enyl-diphosphate synthase: ispG.
7) 1-Hydroxy-2-methyl-2-butenyl 4-diphosphate => Isopentenyl diphosphate. 1-Hydroxy-2-methyl-2-butenyl 4-diphosphate + 2 Reduced ferredoxin + 2 H+ <=> Isopentenyl diphosphate + 2 Oxidized ferredoxin + H2O (R05884, EC 1.17.7.4). Catalysed by 4-hydroxy-3-methylbut-2-en-1-yl diphosphate reductase: H7827_09605, H7827_25590.
8) Isopentenyl diphosphate <=> Dimethylallyl diphosphate (R01123, EC 5.3.3.2). Catalysed by isopentenyl-diphosphate Delta-isomerase: idi (H7827_02465).

[Reaction sequence 2]
1) Dimethylallyl diphosphate + Isopentenyl diphosphate => Geranyl diphosphate. Dimethylallyl diphosphate + Isopentenyl diphosphate <=> Diphosphate + Geranyl diphosphate (R01658, EC 2.5.1.1). Catalysed by geranylgeranyl diphosphate synthase, type I: H7827_01975, H7827_02400, H7827_15470, H7827_21620, H7827_25525, H7827_25535.
2) Geranyl diphosphate + Isopentenyl diphosphate => trans,trans-Farnesyl diphosphate. Geranyl diphosphate + Isopentenyl diphosphate <=> Diphosphate + trans,trans-Farnesyl diphosphate (R02003, EC 2.5.1.10). Catalysed by geranylgeranyl diphosphate synthase, type I: H7827_01975, H7827_02400, H7827_15470, H7827_21620, H7827_25525, H7827_25535.
3) trans,trans-Farnesyl diphosphate + Isopentenyl diphosphate => Geranylgeranyl diphosphate. trans,trans-Farnesyl diphosphate + Isopentenyl diphosphate <=> Diphosphate + Geranylgeranyl diphosphate (R02061, EC 2.5.1.29). Catalysed by geranylgeranyl diphosphate synthase, type I: H7827_01975, H7827_02400, H7827_15470, H7827_21620, H7827_25525, H7827_25535.

[Further reactions]
- Acetyl-CoA <=> Acetoacetyl-CoA. 2 Acetyl-CoA <=> CoA + Acetoacetyl-CoA (R00238, EC 2.3.1.9). Catalysed by acetyl-CoA C-acetyltransferase: H7827_07065, H7827_19160.
- trans-Anhydromevalonate 5-phosphate => Isopentenyl phosphate. trans-Anhydromevalonate 5-phosphate <=> Isopentenyl phosphate + CO2 (R12895, EC 4.1.1.126). Catalysed by flavin prenyltransferase: H7827_17200.
- Geranyl diphosphate + Isopentenyl diphosphate => 2-cis,6-trans-Farnesyl diphosphate. Geranyl diphosphate + Isopentenyl diphosphate <=> 2-cis,6-trans-Farnesyl diphosphate + Diphosphate (R08528, EC 2.5.1.68). Catalysed by short-chain Z-isoprenyl diphosphate synthase: H7827_09750.
- 1-Hydroxy-2-methyl-2-butenyl 4-diphosphate => Dimethylallyl diphosphate. Dimethylallyl diphosphate + 2 Oxidized ferredoxin + H2O <=> 1-Hydroxy-2-methyl-2-butenyl 4-diphosphate + 2 Reduced ferredoxin + 2 H+ (R08210, EC 1.17.7.4). Catalysed by 4-hydroxy-3-methylbut-2-en-1-yl diphosphate reductase: H7827_09605, H7827_25590.
- trans,trans-Farnesyl diphosphate => di-trans,poly-cis-Undecaprenyl diphosphate. trans,trans-Farnesyl diphosphate + 8 Isopentenyl diphosphate <=> di-trans,poly-cis-Undecaprenyl diphosphate + 8 Diphosphate (R06447, EC 2.5.1.31). Catalysed by undecaprenyl diphosphate synthase: uppS (H7827_15665), H7827_21205, uppS (H7827_25850).

Name of this pathway: Terpenoid backbone biosynthesis - Streptomyces sp. JH002
KEGG pathway strj00900
Class: Metabolism > Metabolism of terpenoids and polyketides

[Modules complete in this genome]
- C10-C20 isoprenoid biosynthesis, bacteria (M00364)
- C10-C20 isoprenoid biosynthesis, archaea (M00365)
- C5 isoprenoid biosynthesis, non-mevalonate pathway (M00096)
